filtered-Reactions.tbl (DriesClose/Validation-PaRMMoSaHN): glycolate and glyoxylate degradation I
Organism: an organism or community that the file does not name
4 reactions and 5 genes.

1. glyoxylate carboxy-lyase (dimerizing; tartronate-semialdehyde-forming), EC 4.1.1.47
   H+ + 2 Glyoxalate -> CO2 + Tartronate semialdehyde  (cytosol)
   Genes: MAHDIM_06735 or MAHDIM_06895 or MAHDIM_11745
   KEGG R00013; MetaNetX MNXR100303

2. (R)-Glycerate:NAD+ oxidoreductase, EC 1.1.1.60
   H+ + Tartronate semialdehyde + NADH -> NAD + Glycerate  (cytosol)
   Genes: MAHDIM_12565
   KEGG R01745; MetaNetX MNXR100682

3. ATP:(R)-glycerate 2-phosphotransferase, EC 2.7.1.31
   ATP + Glycerate -> H+ + ADP + 2-Phospho-D-glycerate  (cytosol)
   Genes: MAHDIM_05030
   KEGG R08572; MetaNetX MNXR100329

4. (R)-Glycerate:NADP+ oxidoreductase, EC 1.1.1.60
   H+ + Tartronate semialdehyde + NADPH -> NADP + Glycerate  (cytosol)
   Genes: MAHDIM_12565
   KEGG R01747; MetaNetX MNXR107151

Genes: MAHDIM_06735, MAHDIM_06895, MAHDIM_11745, MAHDIM_12565, MAHDIM_05030